Vo2023 - M. maripaludis S2 constraint-based metabolic model (zoey-rw/soil_microbe_GEMs): Biotin Biosynthesis
Organism: an organism or community that the file does not name
4 reactions and 4 genes.

- H+ + CoA + ATP + Pimelate => PPi + AMP + Pimeloyl-CoA in the unknownCompartment1. 6-Carboxyhyxanoate:CoA ligase (AMP-forming) (EC 6.2.1.14), encoded by MMP1575.
- S-Adenosyl-L-methionine + 8-Amino-7-oxononanoate <=> 7-8-Diaminononanoate + S-Adenosyl-4-methylthio-2-oxobutanoate in the unknownCompartment1. S-Adenosyl-L-methionine:8-amino-7-oxononanoate aminotransferase (EC 2.6.1.62), encoded by MMP0865.
- CO2 + ATP + 7-8-Diaminononanoate => 3 H+ + Phosphate + ADP + Dethiobiotin in the unknownCompartment1. 7,8-Diaminononanoate:carbon-dioxide cyclo-ligase (EC 6.3.3.3), encoded by MMP1573.
- S-Adenosyl-L-methionine + Dethiobiotin + S => H+ + L-Methionine + 5'-Deoxyadenosine + BIOT in the unknownCompartment1. Biotin synthase (EC 2.8.1.6), encoded by MMP1238.